One subsystem of SRR9220580.asm1 (Gibbons-Lab/2021_microbiome_course_data), a genome-scale metabolic model of an organism or community that the file does not name: 3 reactions and 4 genes.
The model file names no subsystems; reactions are grouped by the subsystem or pathway that their identifiers have in BiGG, VMH, KEGG or MetaCyc, so a group may be only a fragment of its pathway.

1. Amidase, EC 3.5.1.4
   Acetamide + H2O => Acetate + Ammonium  (cytosol)
   Genes: k141_678_62
   Rhea 45048, 45049; KEGG R00321; MetaNetX MNXR95815

2. Choline dehydrogenase, EC 1.1.1.1
   Choline + Nicotinamide adenine dinucleotide => Betaine aldehyde + H+ + Nicotinamide adenine dinucleotide - reduced  (cytosol)
   Genes: k141_26_21 or k141_273_181 or k141_306_36
   Rhea 33051, 33052; KEGG R08557; MetaNetX MNXR96697

3. NH4OH dissociation
   H+ + Ammonium hydroxide <=> H2O + Ammonium  (cytosol)
   MetaNetX MNXR101949

Subsystem: Other Amino Acid Metabolism